Alternate Carbon and Nitrogen source, Amines and Polyamines Metabolism in an organism or community that the file does not name
Subsystem of SRR9205827.asm1 (Gibbons-Lab/2021_microbiome_course_data), a genome-scale metabolic model of an organism or community that the file does not name. It holds 8 reactions and 2 genes.
The model file names no subsystems; reactions are grouped by the subsystem or pathway that their identifiers have in BiGG, VMH, KEGG or MetaCyc, so a group may be only a fragment of its pathway.

1. CHOLINE-SULFATASE-RXN (CHOLSH), EC 3.1.6.6
   Choline sulfate + H2O => Choline + H+ + Sulfate  (cytosol)
   Genes: k141_35_229

2. Carnitine 3 dehydrogenase (CRNDH)
   L-Carnitine + Nicotinamide adenine dinucleotide => 3 dehydrocarnitine + H+ + Nicotinamide adenine dinucleotide - reduced  (cytosol)

3. 3 oxoacid CoA transferase  Succinyl CoA dehydrocarnitine (OCOAT4)
   3 dehydrocarnitine + Succinyl-CoA => 3 dehydrocarnitine coenzyme A + Succinate  (cytosol)

4. Glycine betaine CoA C acetyltransferase (GLYBACT1r)
   Coenzyme A + 3 dehydrocarnitine coenzyme A <=> Acetyl-CoA + Glycine betaine coenzyme A  (cytosol)

5. Glycine betaine CoA thioesterase (GLYBCOAT)
   Glycine betaine coenzyme A + H2O => Coenzyme A + Glycine betaine + H+  (cytosol)

6. Glycine betaine demethylase (GBDM)
   Glycine betaine + H2O + O2 => N,N-Dimethylglycine + Formaldehyde + Hydrogen peroxide  (cytosol)

7. Dimethylglycine dehydrogenase (DMGDH2)
   N,N-Dimethylglycine + H2O + Nicotinamide adenine dinucleotide <=> Formaldehyde + H+ + Nicotinamide adenine dinucleotide - reduced + Sarcosine  (cytosol)

8. Sarcosine oxidase  tetrahydrofolate dependent (SARCOX2)
   O2 + Sarcosine + 5,6,7,8-Tetrahydrofolate => Glycine + Hydrogen peroxide + 5,10-Methylenetetrahydrofolate  (cytosol)
   Genes: k141_107_4

Genes: k141_35_229, k141_107_4